HS (PaulineGHG/aucomana): L-arginine biosynthesis I (via L-ornithine)
Organism: an organism or community that the file does not name
4 reactions and 7 genes.

reaction | equation | compartment | EC | gene rule | PMID
carbamoyl-phosphate synthase | 2 ATP + hydrogencarbonate + L-glutamine + H2O → carbamoyl phosphate + 2 ADP + phosphate + 2 H+ + L-glutamate | cytosol | - | (EcHS_A0035) or (EcHS_A0036) | -
ornithine carbamoyltransferase | L-ornithine + carbamoyl phosphate ⇌ H+ + L-citrulline + phosphate | cytosol | - | (EcHS_A4510) or (EcHS_A3030) | -
argininosuccinate synthase | L-aspartate + ATP + L-citrulline → H+ + L-arginino-succinate + diphosphate + AMP | cytosol | - | EcHS_A3364 | -
argininosuccinate lyase | L-arginino-succinate ⇌ fumarate + L-arginine | cytosol | - | (EcHS_A4263) or (EcHS_A4194) | -